Cardiolipin Biosynthesis CL(8:0/15:0/i-21:0/a-25:0) (SMP0311096)

Organism: Mus musculus
Category: Metabolite Pathway / Metabolic

Description
Cardiolipin (CL) is an important component of the inner mitochondrial membrane where it constitutes about 20% of the total lipid composition. It is essential for the optimal function of numerous enzymes that are involved in mitochondrial energy metabolism (Wikipedia). Cardiolipin biosynthesis occurs mainly in the mitochondria, but there also exists an alternative synthesis route for CDP-diacylglycerol that takes place in the endoplasmic reticulum. This second route may supplement this pathway. All membrane-localized enzymes are coloured dark green in the image. First, dihydroxyacetone phosphate (or glycerone phosphate) from glycolysis is used by the cytosolic enzyme glycerol-3-phosphate dehydrogenase [NAD(+)] to synthesize sn-glycerol 3-phosphate. Second, the mitochondrial outer membrane enzyme glycerol-3-phosphate acyltransferase esterifies an acyl-group to the sn-1 position of sn-glycerol 3-phosphate to form 1-acyl-sn-glycerol 3-phosphate (lysophosphatidic acid or LPA). Third, the enzyme 1-acyl-sn-glycerol-3-phosphate acyltransferase converts LPA into phosphatidic acid (PA or 1,2-diacyl-sn-glycerol 3-phosphate) by esterifying an acyl-group to the sn-2 position of the glycerol backbone. PA is then transferred to the inner mitochondrial membrane to continue cardiolipin synthesis. Fourth, magnesium-dependent phosphatidate cytidylyltransferase catalyzes the conversion of PA into CDP-diacylglycerol. Fifth, CDP-diacylglycerol--glycerol-3-phosphate 3-phosphatidyltransferase synthesizes phosphatidylglycerophosphate (PGP). Sixth, phosphatidylglycerophosphatase and protein-tyrosine phosphatase dephosphorylates PGP to form phosphatidylglycerol (PG). Last, cardiolipin synthase catalyzes the synthesis of cardiolipin by transferring a phosphatidyl group from a second CDP-diacylglycerol to PG. It requires a divalent metal cation cofactor.

References
PMID 3027100, PMID 3755721, PMID 3015943, PMID 1721057, PMID 16682971, PMID 16141072